# Cardiolipin Biosynthesis CL(i-12:0/a-17:0/18:2(9Z,11Z)/i-17:0)[rac] (SMP0366981)

Organism: Homo sapiens
Category: Metabolite Pathway / Metabolic

## Description
Cardiolipin (CL) is an important component of the inner mitochondrial membrane where it constitutes about 20% of the total lipid composition. It is essential for the optimal function of numerous enzymes that are involved in mitochondrial energy metabolism (Wikipedia). Cardiolipin biosynthesis occurs mainly in the mitochondria, but there also exists an alternative synthesis route for CDP-diacylglycerol that takes place in the endoplasmic reticulum. This second route may supplement this pathway. All membrane-localized enzymes are coloured dark green in the image. First, dihydroxyacetone phosphate (or glycerone phosphate) from glycolysis is used by the cytosolic enzyme glycerol-3-phosphate dehydrogenase [NAD(+)] to synthesize sn-glycerol 3-phosphate. Second, the mitochondrial outer membrane enzyme glycerol-3-phosphate acyltransferase esterifies an acyl-group to the sn-1 position of sn-glycerol 3-phosphate to form 1-acyl-sn-glycerol 3-phosphate (lysophosphatidic acid or LPA). Third, the enzyme 1-acyl-sn-glycerol-3-phosphate acyltransferase converts LPA into phosphatidic acid (PA or 1,2-diacyl-sn-glycerol 3-phosphate) by esterifying an acyl-group to the sn-2 position of the glycerol backbone. PA is then transferred to the inner mitochondrial membrane to continue cardiolipin synthesis. Fourth, magnesium-dependent phosphatidate cytidylyltransferase catalyzes the conversion of PA into CDP-diacylglycerol. Fifth, CDP-diacylglycerol--glycerol-3-phosphate 3-phosphatidyltransferase synthesizes phosphatidylglycerophosphate (PGP). Sixth, phosphatidylglycerophosphatase and protein-tyrosine phosphatase dephosphorylates PGP to form phosphatidylglycerol (PG). Last, cardiolipin synthase catalyzes the synthesis of cardiolipin by transferring a phosphatidyl group from a second CDP-diacylglycerol to PG. It requires a divalent metal cation cofactor.

## Reactions among these elements
1. Dihydroxyacetone phosphate + NADH => Glycerol 3-phosphate + NAD; catalyst: Glycerol-3-phosphate dehydrogenase [NAD(+)], cytoplasmic (GPD1)
2. Isododecanoyl-CoA + Glycerol 3-phosphate => Coenzyme A + LysoPA(i-12:0/0:0); catalyst: Glycerol-3-phosphate acyltransferase (GPAM)
3. LysoPA(i-12:0/0:0) + Anteisoheptadecanoyl-CoA => PA(i-12:0/a-17:0) + Coenzyme A; catalyst: 1-Acyl-sn-glycerol-3-phosphate acyltransferase epsilon (AGPAT5)
4. Cytidine triphosphate + PA(i-12:0/a-17:0) => Pyrophosphate + CDP-DG(i-12:0/a-17:0); catalyst: Phosphatidate cytidylyltransferase 2 (CDS2)
5. CDP-DG(i-12:0/a-17:0) + Glycerol 3-phosphate => PGP(i-12:0/a-17:0) + Cytidine monophosphate; catalyst: CDP-diacylglycerol--glycerol-3-phosphate 3-phosphatidyltransferase, mitochondrial (PGS1)

## Proteins
Glycerol-3-phosphate dehydrogenase [NAD(+)], cytoplasmic (GPD1, P21695); 1-Acyl-sn-glycerol-3-phosphate acyltransferase epsilon (AGPAT5, Q9NUQ2); Phosphatidate cytidylyltransferase 2 (CDS2, O95674); CDP-diacylglycerol--glycerol-3-phosphate 3-phosphatidyltransferase, mitochondrial (PGS1, Q32NB8); Phosphatidylglycerophosphatase and protein-tyrosine phosphatase 1 (PTPMT1, Q8WUK0); Cardiolipin synthase (CRLS1, Q9UJA2); Glycerol-3-phosphate acyltransferase

## Genes in the diagram
GPAM

## Metabolites
Anteisoheptadecanoyl-CoA; CDP-DG(18:2(9Z,11Z)/i-17:0); CDP-DG(i-12:0/a-17:0); Coenzyme A; Cytidine monophosphate; Cytidine triphosphate; Dihydroxyacetone phosphate; Glycerol 3-phosphate; Hydrogen Ion; Isododecanoyl-CoA; LysoPA(i-12:0/0:0); NAD; NADH; PA(i-12:0/a-17:0); PG(16:0/16:0); PGP(i-12:0/a-17:0); Phosphate; Pyrophosphate; Water

## References
PMID 16678169, PMID 21173190, PMID 22409430, PMID 18238778, PMID 16460752, PMID 24549054, PMID 7772607, PMID 14702039, PMID 17974005